Cardiolipin Biosynthesis CL(16:0/16:0/16:0/18:2(9Z,12Z)) (SMP0098229, PW099252)

Organism: Drosophila melanogaster
Category: Metabolic

Summary:
Cardiolipin (CL) is an important component of the inner mitochondrial membrane where it constitutes about 20% of the total lipid composition. It is essential for the optimal function of numerous enzymes that are involved in mitochondrial energy metabolism (Wikipedia). Cardiolipin biosynthesis occurs mainly in the mitochondria, but there also exists an alternative synthesis route for CDP-diacylglycerol that takes place in the endoplasmic reticulum. This second route may supplement this pathway. All membrane-localized enzymes are coloured dark green in the image. First, dihydroxyacetone phosphate (or glycerone phosphate) from glycolysis is used by the cytosolic enzyme glycerol-3-phosphate dehydrogenase [NAD(+)] to synthesize sn-glycerol 3-phosphate. Second, the mitochondrial outer membrane enzyme glycerol-3-phosphate acyltransferase esterifies an acyl-group to the sn-1 position of sn-glycerol 3-phosphate to form 1-acyl-sn-glycerol 3-phosphate (lysophosphatidic acid or LPA). Third, the enzyme 1-acyl-sn-glycerol-3-phosphate acyltransferase converts LPA into phosphatidic acid (PA or 1,2-diacyl-sn-glycerol 3-phosphate) by esterifying an acyl-group to the sn-2 position of the glycerol backbone. PA is then transferred to the inner mitochondrial membrane to continue cardiolipin synthesis. Fourth, magnesium-dependent phosphatidate cytidylyltransferase catalyzes the conversion of PA into CDP-diacylglycerol. Fifth, CDP-diacylglycerol--glycerol-3-phosphate 3-phosphatidyltransferase synthesizes phosphatidylglycerophosphate (PGP). Sixth, phosphatidylglycerophosphatase and protein-tyrosine phosphatase dephosphorylates PGP to form phosphatidylglycerol (PG). Last, cardiolipin synthase catalyzes the synthesis of cardiolipin by transferring a phosphatidyl group from a second CDP-diacylglycerol to PG. It requires a divalent metal cation cofactor.

Reactions:
1. NADH + Dihydroxyacetone phosphate + Hydrogen Ion => NAD + Glycerol 3-phosphate; enzyme: Glycerol-3-phosphate dehydrogenase [NAD(+)], cytoplasmic (Gpdh)
2. Palmityl-CoA + Glycerol 3-phosphate => Coenzyme A + LPA(16:0/0:0); enzyme: BcDNA.GH07066 (mino)
3. Palmityl-CoA + LPA(16:0/0:0) => Coenzyme A + PA(16:0/16:0); enzyme: 1-acyl-sn-glycerol-3-phosphate acyltransferase (Agpat1)
4. Transport: PA(16:0/16:0) [Mitochondrial Outer Membrane] => PA(16:0/16:0) [Mitochondrial Inner Membrane]
5. Cytidine triphosphate + PA(16:0/16:0) => Pyrophosphate + CDP-DG(16:0/16:0); enzyme: Phosphatidate cytidylyltransferase (CdsA-RA); EC 2.7.7.41
6. Glycerol 3-phosphate + CDP-DG(16:0/16:0) => Cytidine monophosphate + PGP(16:0/16:0); enzyme: CDP-diacylglycerol--glycerol-3-phosphate 3-phosphatidyltransferase (PL D); EC 2.7.8.5
7. Water + PGP(16:0/16:0) => PG(16:0/16:0) + Phosphate; enzyme: Phosphatidylglycerophosphatase and protein-tyrosine phosphatase 1 (PTPMT1)
8. PG(16:0/16:0) + CDP-DG(16:0/18:2(9Z,12Z)) => Cytidine monophosphate + CL(16:0/16:0/16:0/18:2(9Z,12Z)); enzyme: Probable cardiolipin synthase (CMP-forming) (CLS)

Linked pathways:
Glycolysis via Dihydroxyacetone phosphate

Proteins:
Phosphatidate cytidylyltransferase (CdsA-RA, B6IDT4); BcDNA.GH07066 (mino, Q9Y137); 1-acyl-sn-glycerol-3-phosphate acyltransferase (Agpat1, Q9VYJ4); Glycerol-3-phosphate dehydrogenase [NAD(+)], cytoplasmic (Gpdh, Q9VML0); CDP-diacylglycerol--glycerol-3-phosphate 3-phosphatidyltransferase (PL D, Q9VE36); Phosphatidylglycerophosphatase and protein-tyrosine phosphatase 1 (PTPMT1, Q9VCI6); Probable cardiolipin synthase (CMP-forming) (CLS, Q9VBN4)

Metabolites:
CDP-DG(16:0/16:0); CDP-DG(16:0/18:2(9Z,12Z)); CL(16:0/16:0/16:0/18:2(9Z,12Z)); Coenzyme A; Cytidine monophosphate; Cytidine triphosphate; Dihydroxyacetone phosphate; Glycerol 3-phosphate; Hydrogen Ion; LPA(16:0/0:0); NAD; NADH; PA(16:0/16:0); PG(16:0/16:0); PGP(16:0/16:0); Palmityl-CoA; Phosphate; Pyrophosphate; Water